One subsystem of 352 (emmaatlls/git_repository_emma), a genome-scale metabolic model of an organism or community that the file does not name: 3 reactions and 2 genes.
The model file names no subsystems; reactions are grouped by the subsystem or pathway that their identifiers have in BiGG, VMH, KEGG or MetaCyc, so a group may be only a fragment of its pathway.

reaction | equation | compartment | EC | gene rule | PMID
Pyridoxamine-pyruvic transaminase | Pyridoxamine + Pyruvate <=> L-Alanine + Pyridoxal | cytosol | - | HDIOOA_02519 | -
Pyridoxine:NADP+ 4-oxidoreductase | H+ + Nicotinamide adenine dinucleotide phosphate - reduced + Pyridoxal => Nicotinamide adenine dinucleotide phosphate + Pyridoxine | cytosol | 1.1.1.65 | - | -
Pyridoxine oxidase | O2 + Pyridoxine => Hydrogen peroxide + Pyridoxal | cytosol | 1.1.3.12, 1.4.3.5 | HDIOOA_01494 | -

Genes: HDIOOA_02519, HDIOOA_01494

Subsystem: Vitamin B6 metabolism